Lactobacillus kefiranofaciens subsp. kefiranofaciens DSM 5016 = JCM 6985 (Tjmoutinho/Lactobacillus): Purine metabolism
Organism: Lactobacillus kefiranofaciens subsp. kefiranofaciens DSM 5016 = JCM 6985
58 reactions and 41 genes.
The model file names no subsystems; reactions are grouped by the subsystem or pathway that their identifiers have in BiGG, VMH, KEGG or MetaCyc, so a group may be only a fragment of its pathway.

- H2O + ATP => ADP + Phosphate + H+ in the cytosol. ATP phosphohydrolase (protein-secreting) (EC 3.6.1.15, 3.6.1.3, 3.6.1.5), encoded by 1423827_._3_._peg_._2261.
- H2O + Guanosine 3',5'-bis(diphosphate) => PPi + GDP in the cytosol. guanosine-3',5'-bis(diphosphate) 3'-diphosphohydrolase (EC 3.1.7.2), encoded by 1423827_._3_._peg_._1999.
- ATP + AMP + H+ <=> 2 ADP in the cytosol. ATP:AMP phosphotransferase (EC 2.7.4.3), encoded by 1423827_._3_._peg_._857.
- GTP + trdrd => H2O + dGTP + trdox in the cytosol. 2'-Deoxyguanosine 5'-triphosphate:oxydized-thioredoxin 2'-oxidoreductase (EC 1.17.4.2), encoded by 1423827_._3_._peg_._1443.
- H2O + L-Glutamine + PRPP => PPi + L-Glutamate + H+ + 5-Phosphoribosylamine in the cytosol. 5-phosphoribosylamine:diphosphate phospho-alpha-D-ribosyltransferase (glutamate-amidating) (EC 2.4.2.14), encoded by 1423827_._3_._peg_._597.
- ATP + Glycine + 5-Phosphoribosylamine => ADP + Phosphate + H+ + GAR in the cytosol. 5-Phospho-D-ribosylamine:glycine ligase (ADP-forming) (EC 6.3.4.13), encoded by 1423827_._3_._peg_._594.
- H2O + AMP => Phosphate + Adenosine in the cytosol. Adenosine 5'-monophosphate phosphohydrolase (EC 3.1.3.5), encoded by 1423827_._3_._peg_._1456.
- H2O + Adenosine <=> D-Ribose + Adenine in the cytosol. Adenosine ribohydrolase (EC 3.2.2.1, 3.2.2.7, 3.2.2.8), encoded by 1423827_._3_._peg_._1793.
- H2O + Xanthosine <=> D-Ribose + XAN in the cytosol. Xanthosine ribohydrolase (EC 3.2.2.1, 3.2.2.8), encoded by 1423827_._3_._peg_._1793.
- H2O + Inosine <=> D-Ribose + HYXN in the cytosol. Inosine ribohydrolase (EC 3.2.2.1, 3.2.2.2, 3.2.2.8), encoded by 1423827_._3_._peg_._1793.
- H2O + Guanosine <=> D-Ribose + Guanine in the cytosol. Guanosine ribohydrolase (EC 3.2.2.1, 3.2.2.8), encoded by 1423827_._3_._peg_._1793.
- Phosphate + Guanosine <=> Guanine + Ribose 1-phosphate in the cytosol. guanosine:phosphate alpha-D-ribosyltransferase (EC 2.4.2.1, 2.4.2.15), encoded by 1423827_._3_._peg_._1660.
- PRPP + Guanine => PPi + H+ + GMP in the cytosol. GMP:diphosphate 5-phospho-alpha-D-ribosyltransferase (EC 2.4.2.22, 2.4.2.7, 2.4.2.8), encoded by 1423827_._3_._peg_._1350 or 1423827_._3_._peg_._275.
- NADPH + 2 H+ + GMP => NADP + NH3 + IMP in the cytosol. inosine-5'-phosphate:NADP+ oxidoreductase (aminating) (EC 1.6.6.8, 1.7.1.7), encoded by 1423827_._3_._peg_._1719.
- GTP + L-Aspartate + IMP => Phosphate + GDP + 2 H+ + Adenylosuccinate in the cytosol. IMP:L-aspartate ligase (GDP-forming) (EC 6.3.4.4), encoded by 1423827_._3_._peg_._1718.
- Adenylosuccinate <=> AMP + Fumarate in the cytosol. N6-(1,2-dicarboxyethyl)AMP AMP-lyase (fumarate-forming) (EC 4.3.2.2), encoded by 1423827_._3_._peg_._1717 or 1423827_._3_._peg_._1717.
- SAICAR <=> H+ + Fumarate + AICAR in the cytosol. 1-(5'-Phosphoribosyl)-5-amino-4-(N-succinocarboxamide)-imidazole AMP-lyase (EC 4.3.2.2), encoded by 1423827_._3_._peg_._1717 or 1423827_._3_._peg_._1717.
- 10-Formyltetrahydrofolate + AICAR <=> Tetrahydrofolate + FAICAR in the cytosol. 10-Formyltetrahydrofolate:5'-phosphoribosyl-5-amino-4-imidazolecarboxamide formyltransferase (EC 2.1.2.3), encoded by 1423827_._3_._peg_._595 and 1423827_._3_._peg_._595.
- H2O + IMP <=> FAICAR in the cytosol. IMP 1,2-hydrolase (decyclizing) (EC 2.1.2.3, 3.5.4.10), encoded by 1423827_._3_._peg_._595 and 1423827_._3_._peg_._595.
- H2O + IMP => Phosphate + Inosine in the cytosol. Inosine 5'-monophosphate phosphohydrolase (EC 3.1.3.5, 3.1.3.99), encoded by 1423827_._3_._peg_._1456.
- Phosphate + Inosine <=> HYXN + Ribose 1-phosphate in the cytosol. inosine:phosphate alpha-D-ribosyltransferase (EC 2.4.2.1, 2.4.2.15), encoded by 1423827_._3_._peg_._1660.
- PRPP + HYXN => PPi + H+ + IMP in the cytosol. IMP:diphosphate phospho-D-ribosyltransferase (EC 2.4.2.8), encoded by 1423827_._3_._peg_._1350 or 1423827_._3_._peg_._275.
- H2O + NAD + IMP <=> NADH + H+ + XMP in the cytosol. IMP:NAD+ oxidoreductase (EC 1.1.1.205), encoded by 1423827_._3_._peg_._690.
- H2O + XMP => Phosphate + Xanthosine in the cytosol. Xanthosine 5'-phosphate phosphohydrolase (EC 3.1.3.5), encoded by 1423827_._3_._peg_._1456.
- Phosphate + Xanthosine <=> XAN + Ribose 1-phosphate in the cytosol. Xanthosine:orthophosphate ribosyltransferase (EC 2.4.2.-, 2.4.2.1), encoded by 1423827_._3_._peg_._1660.
- PRPP + XAN => PPi + H+ + XMP in the cytosol. XMP:pyrophosphate phosphoribosyltransferase (EC 2.4.2.22, 2.4.2.8), encoded by (1423827_._3_._peg_._1350 or 1423827_._3_._peg_._275) or 1423827_._3_._peg_._792.
- Phosphate + Adenosine <=> Adenine + Ribose 1-phosphate in the cytosol. Adenosine:phosphate alpha-D-ribosyltransferase (EC 2.4.2.1), encoded by 1423827_._3_._peg_._1660.
- PRPP + Adenine => PPi + AMP + H+ in the cytosol. AMP:diphosphate phospho-D-ribosyltransferase (EC 2.4.2.7, 2.4.2.8), encoded by 1423827_._3_._peg_._95.
- Phosphate + Deoxyadenosine <=> Adenine + deoxyribose-1-phosphate in the cytosol. Deoxyadenosine:orthophosphate ribosyltransferase (EC 2.4.2.1), encoded by 1423827_._3_._peg_._1660.
- Phosphate + Deoxyguanosine <=> Guanine + deoxyribose-1-phosphate in the cytosol. Deoxyguanosine:orthophosphate ribosyltransferase (EC 2.4.2.1, 2.4.2.4), encoded by 1423827_._3_._peg_._1660.
- H2O + H+ + Guanine => NH3 + XAN in the cytosol. Guanine aminohydrolase (EC 3.5.4.3), encoded by 1423827_._3_._peg_._656.
- Phosphate + Deoxyinosine <=> HYXN + deoxyribose-1-phosphate in the cytosol. Deoxyinosine:orthophosphate ribosyltransferase (EC 2.4.2.1, 2.4.2.4), encoded by 1423827_._3_._peg_._1660.
- Phosphate + Urate-3-ribonucleoside <=> Urate + Ribose 1-phosphate in the cytosol. urate-3-ribonucleoside:phosphate D-ribosyltransferase (EC 2.4.2.16), encoded by 1423827_._3_._peg_._1662.
- H2O + GMP => Phosphate + Guanosine in the cytosol. Guanosine 5'-monophosphate phosphohydrolase (EC 3.1.3.5), encoded by 1423827_._3_._peg_._1456.
- ATP + H+ + GMP <=> ADP + GDP in the cytosol. ATP:GMP phosphotransferase (EC 2.7.4.8), encoded by 1423827_._3_._peg_._170 or 1423827_._3_._peg_._170.
- ATP + Adenosine <=> ADP + AMP + H+ in the cytosol. ATP:adenosine 5'-phosphotransferase (EC 2.7.1.20, 2.7.1.74), encoded by 1423827_._3_._peg_._666.
- H2O + H+ + Adenosine => NH3 + Inosine in the cytosol. Adenosine aminohydrolase (EC 3.5.4.4), encoded by 1423827_._3_._peg_._656.
- ATP + L-Aspartate + 5'-Phosphoribosyl-4-carboxy-5-aminoimidazole => ADP + Phosphate + H+ + SAICAR in the cytosol. 1-(5-Phosphoribosyl)-5-amino-4-carboxyimidazole:L-aspartate ligase (ADP-forming) (EC 6.3.2.6), encoded by 1423827_._3_._peg_._601 or 1423827_._3_._peg_._596.
- H2O + ADPribose => AMP + 2 H+ + ribose-5-phosphate in the cytosol. ADPribose ribophosphohydrolase (EC 3.6.1.-, 3.6.1.13, 3.6.1.21), encoded by 1423827_._3_._peg_._1843.
- ADP + trdrd => H2O + dADP + trdox in the cytosol. 2'-Deoxyadenosine 5'-diphosphate:oxidized-thioredoxin 2'-oxidoreductase (EC 1.17.4.1), encoded by (1423827_._3_._peg_._1244 or 1423827_._3_._peg_._2093) and (1423827_._3_._peg_._1245 or 1423827_._3_._peg_._2092) and 1423827_._3_._peg_._2094.
- ATP + H+ + dAMP <=> ADP + dADP in the cytosol. ATP:dAMP phosphotransferase (EC 2.7.4.11, 2.7.4.3), encoded by 1423827_._3_._peg_._857.
- ATP + GTP <=> AMP + 2 H+ + Guanosine 5'-triphosphate,3'-diphosphate in the cytosol. ATP:GTP 3'-diphosphotransferase (EC 2.7.6.5), encoded by 1423827_._3_._peg_._1999 or (1423827_._3_._peg_._1041 or 1423827_._3_._peg_._1318).
- ATP => PPi + H+ + cAMP in the cytosol. ATP diphosphate-lyase (cyclizing; 3',5'-cyclic-AMP-forming) (EC 4.6.1.1), encoded by 1423827_._3_._peg_._1319 or 1423827_._3_._peg_._1319.
- H2O + 2',3'-Cyclic AMP => H+ + 3'-AMP in the cytosol. 2',3'-Cyclic AMP 3'-nucleotidohydrolase (EC 3.1.4.16), encoded by 1423827_._3_._peg_._1979.
- H2O + 2',3'-Cyclic GMP => H+ + Gp in the cytosol. 2',3'-Cyclic GMP 3'-nucleotidohydrolase (EC 3.1.4.16), encoded by 1423827_._3_._peg_._1979.
- H2O + ATP + L-Glutamine + N-Formyl-GAR => ADP + Phosphate + L-Glutamate + H+ + 5'-Phosphoribosylformylglycinamidine in the cytosol. 5'-Phosphoribosylformylglycinamide:L-glutamine amido-ligase (ADP-forming) (EC 6.3.5.3), encoded by 1423827_._3_._peg_._598 and 1423827_._3_._peg_._599 and 1423827_._3_._peg_._600.
- ATP + 5'-Phosphoribosylformylglycinamidine <=> ADP + Phosphate + H+ + AIR in the cytosol. 2-(Formamido)-N1-(5-phosphoribosyl)acetamidine cyclo-ligase (ADP-forming) (EC 6.3.3.1), encoded by 1423827_._3_._peg_._596 or 1423827_._3_._peg_._596.
- GDP + trdrd => H2O + dGDP + trdox in the cytosol. 2'-Deoxyguanosine 5'-diphosphate:oxidized-thioredoxin 2'-oxidoreductase (EC 1.17.4.1), encoded by (1423827_._3_._peg_._1244 or 1423827_._3_._peg_._2093) and (1423827_._3_._peg_._1245 or 1423827_._3_._peg_._2092) and 1423827_._3_._peg_._2094.
- ATP + H+ + dGMP <=> ADP + dGDP in the cytosol. ATP:(d)GMP phosphotransferase (EC 2.7.4.12, 2.7.4.8), encoded by 1423827_._3_._peg_._170 or 1423827_._3_._peg_._170.
- ATP + CO2 + NH3 <=> ADP + 2 H+ + Carbamoylphosphate in the cytosol. ATP:carbamate phosphotransferase (EC 2.7.2.2), encoded by 1423827_._3_._peg_._84.
- H2O + 5-Hydroxyisourate => H+ + 5-Hydroxy-2-oxo-4-ureido-2,5-dihydro-1H-imidazole-5-carboxylate in the cytosol. 5-Hydroxyisourate amidohydrolase (EC 3.5.2.17), encoded by 1423827_._3_._peg_._231.
- 5-Hydroxy-2-oxo-4-ureido-2,5-dihydro-1H-imidazole-5-carboxylate => CO2 + (R)-Allantoin in the cytosol. rxn04457, no gene assigned.
- ATP + trdrd => H2O + dATP + trdox in the cytosol. 2'-Deoxyadenosine 5'-triphosphate:oxydized-thioredoxin 2'-oxidoreductase (EC 1.17.4.2), encoded by 1423827_._3_._peg_._1443.
- H2O + dGMP => Phosphate + Deoxyguanosine in the cytosol. 2'-Deoxyguanosine 5'-monophosphate phosphohydrolase (EC 3.1.3.5), encoded by 1423827_._3_._peg_._1456.
- ATP + Deoxyguanosine <=> ADP + H+ + dGMP in the cytosol. ATP:deoxyguanosine 5'-phosphotransferase (EC 2.7.1.113), encoded by ((1423827_._3_._peg_._1729 or 1423827_._3_._peg_._1730) and (1423827_._3_._peg_._1729 or 1423827_._3_._peg_._1730)) or (1423827_._3_._peg_._1729 or 1423827_._3_._peg_._1730).
- ATP + Deoxyadenosine <=> ADP + H+ + dAMP in the cytosol. ATP:deoxyadenosine 5'-phosphotransferase (EC 2.7.1.76), encoded by (1423827_._3_._peg_._1729 or 1423827_._3_._peg_._1730) and (1423827_._3_._peg_._1729 or 1423827_._3_._peg_._1730).
- H2O + dAMP => Phosphate + Deoxyadenosine in the cytosol. 2'-Deoxyadenosine 5'-monophosphate phosphohydrolase (EC 3.1.3.5), encoded by 1423827_._3_._peg_._1456.
- H2O + H+ + Deoxyadenosine => NH3 + Deoxyinosine in the cytosol. Deoxyadenosine aminohydrolase (EC 3.5.4.4), encoded by 1423827_._3_._peg_._656.